Transport Inner Membrane in an organism or community that the file does not name
Subsystem of iECDH1ME8569_1439 (pascalaldo/bigg_models_data), a genome-scale metabolic model of an organism or community that the file does not name. It holds 5 reactions and 2 genes.

1. Tartrate facilitated transport periplasm
   L-tartrate [periplasm] <-> L-tartrate [cytosol]

2. Aminoimidazole riboside facilitated transport periplasm
   Aminoimidazole-riboside [periplasm] <-> Aminoimidazole-riboside [cytosol]

3. L cystine uptake via ABC system periplasm, EC 3.6.3.21
   L-Cystine [periplasm] + H2O [cytosol] + ATP [cytosol] -> ADP [cytosol] + H+ [cytosol] + Phosphate [cytosol] + L-Cystine [cytosol]

4. Oxaloacetate transport via proton symport 2 H  periplasm
   2 H+ [periplasm] + Oxaloacetate [periplasm] -> Oxaloacetate [cytosol] + 2 H+ [cytosol]
   Genes: EcDH1_0185

5. 4 hydroxyphenylacetate transport in via proton symport periplasm
   4-Hydroxyphenylacetate [periplasm] + H+ [periplasm] -> H+ [cytosol] + 4-Hydroxyphenylacetate [cytosol]
   Genes: EcDH1_1412